Phenylalanine metabolism - Massilia sp. YMA4
KEGG pathway masy00360
Organism: Massilia sp. YMA4 (Prokaryotes > Bacteria > Betaproteobacteria > Massilia)
Projected from a reference pathway through KEGG orthologs, so not all of it need apply to this organism.
Class: Metabolism > Amino acid metabolism

[Phenylacetate degradation, phenylaxetate => acetyl-CoA/succinyl-CoA (module M00878, partly present)]
1) Phenylacetic acid => Phenylacetyl-CoA. ATP + Phenylacetic acid + CoA <=> AMP + Diphosphate + Phenylacetyl-CoA (R02539, EC 6.2.1.30). Catalysed by phenylacetate-CoA ligase: paaF (DPH57_16685).
2) Phenylacetyl-CoA => 2-(1,2-Epoxy-1,2-dihydrophenyl)acetyl-CoA. Phenylacetyl-CoA + Oxygen + NADPH + H+ <=> 2-(1,2-Epoxy-1,2-dihydrophenyl)acetyl-CoA + H2O + NADP+ (R09838, EC 1.14.13.149). Catalysed by ring-1,2-phenylacetyl-CoA epoxidase subunit PaaC: paaI (DPH57_16715); ring-1,2-phenylacetyl-CoA epoxidase subunit PaaD: paaJ (DPH57_16710); ring-1,2-phenylacetyl-CoA epoxidase subunit PaaE: paaK (DPH57_16705).
3) 2-(1,2-Epoxy-1,2-dihydrophenyl)acetyl-CoA <=> 2-Oxepin-2(3H)-ylideneacetyl-CoA (R09837, EC 5.3.3.18). Catalysed by 2-(1,2-epoxy-1,2-dihydrophenyl)acetyl-CoA isomerase: DPH57_16700.
4) 2-Oxepin-2(3H)-ylideneacetyl-CoA => 3-Oxo-5,6-dehydrosuberyl-CoA semialdehyde. 2-Oxepin-2(3H)-ylideneacetyl-CoA + H2O <=> 3-Oxo-5,6-dehydrosuberyl-CoA semialdehyde (R09836, EC 3.3.2.12). Catalysed by oxepin-CoA hydrolase / 3-oxo-5,6-dehydrosuberyl-CoA semialdehyde dehydrogenase: DPH57_16670.
5) 3-Oxo-5,6-dehydrosuberyl-CoA semialdehyde => 3-Oxo-5,6-dehydrosuberyl-CoA. 3-Oxo-5,6-dehydrosuberyl-CoA semialdehyde + NADP+ + H2O <=> 3-Oxo-5,6-dehydrosuberyl-CoA + NADPH + H+ (R09820, EC 1.2.1.91). Catalysed by oxepin-CoA hydrolase / 3-oxo-5,6-dehydrosuberyl-CoA semialdehyde dehydrogenase: DPH57_16670.
6) 3-Oxo-5,6-dehydrosuberyl-CoA => 5-Carboxy-2-pentenoyl-CoA. 3-Oxo-5,6-dehydrosuberyl-CoA + CoA <=> 5-Carboxy-2-pentenoyl-CoA + Acetyl-CoA (R09839, EC 2.3.1.223). Catalysed by 2-(1,2-epoxy-1,2-dihydrophenyl)acetyl-CoA isomerase: DPH57_16700.
7) 5-Carboxy-2-pentenoyl-CoA => (3S)-3-Hydroxyadipyl-CoA. Reaction R06942. No gene is listed for this step.
8) (3S)-3-Hydroxyadipyl-CoA => 3-Oxoadipyl-CoA. (3S)-3-Hydroxyadipyl-CoA + NAD+ <=> 3-Oxoadipyl-CoA + NADH + H+ (R06941, EC 1.1.1.157). Catalysed by 3-hydroxybutyryl-CoA dehydrogenase: paaC (DPH57_16695).
9) 3-Oxoadipyl-CoA => Succinyl-CoA. Reaction R00829. No gene is listed for this step.

[Further reactions]
- Phenylacetyl-CoA => Phenylacetic acid. Phenylacetyl-CoA + H2O <=> Phenylacetic acid + CoA (R09840, EC 3.1.2.-). Catalysed by acyl-CoA thioesterase: paaD (DPH57_16690).
- Phenylpyruvate <=> L-Phenylalanine. L-Phenylalanine + 2-Oxoglutarate <=> Phenylpyruvate + L-Glutamate (R00694, EC 2.6.1.57, 2.6.1.9). Catalysed by histidinol-phosphate aminotransferase: DPH57_12720, DPH57_20950; aromatic-amino-acid transaminase: DPH57_01055.
- D-Phenylalanine => Phenylpyruvate. D-Phenylalanine + H2O + Quinone <=> Phenylpyruvate + Ammonia + Hydroquinone (R01374, EC 1.4.5.1). Catalysed by D-amino-acid dehydrogenase: DPH57_08845, DPH57_20685, DPH57_26705.
- Phenylpyruvate => 2-Hydroxyphenylacetate. Phenylpyruvate + Oxygen <=> 2-Hydroxyphenylacetate + CO2 (R01372, EC 1.13.11.27). Catalysed by 4-hydroxyphenylpyruvate dioxygenase: hppD (DPH57_22305).
- 2-Phenylacetamide => Phenylacetic acid. 2-Phenylacetamide + H2O <=> Phenylacetic acid + Ammonia (R02540, EC 3.5.1.4). Catalysed by amidase: DPH57_02470.
- Phenethylamine <=> Phenylacetaldehyde. Phenethylamine + Oxygen + H2O <=> Phenylacetaldehyde + Ammonia + Hydrogen peroxide (R02613, EC 1.4.3.4). Catalysed by monoamine oxidase: DPH57_23690.

[Other genes on the map]
- DPH57_16725: 1,2-phenylacetyl-CoA epoxidase subunit
- DPH57_16720: 1,2-phenylacetyl-CoA epoxidase subunit
